SRR9220405.asm1 (Gibbons-Lab/2021_microbiome_course_data): Pyruvate metabolism
Organism: an organism or community that the file does not name
20 reactions and 41 genes.
The model file names no subsystems; reactions are grouped by the subsystem or pathway that their identifiers have in BiGG, VMH, KEGG or MetaCyc, so a group may be only a fragment of its pathway.

- Acetate + ATP <=> Acetyl-adenylate + Diphosphate in the cytosol. AADb, encoded by k141_59_64.
- Acetyl-adenylate + CoA <=> Acetyl-CoA + AMP in the cytosol. AADa, encoded by k141_59_64.
- Acetaldehyde + CoA + NAD+ <=> Acetyl-CoA + H+ + NADH in the cytosol. Acetaldehyde dehydrogenase (acetylating) (EC 1.2.1.10), encoded by k141_110_54 or k141_175_136 or k141_184_6 or k141_19_20.
- Acetyl-CoA + Phosphate <=> Acetyl phosphate + CoA in the cytosol. Phosphotransacetylase (EC 2.3.1.8), encoded by k141_110_46 or k141_110_51 or k141_14_86.
- Acetate + ATP <=> Acetyl phosphate + ADP in the cytosol. Acetate kinase (EC 2.7.2.1, 2.7.2.15), encoded by k141_14_87 or k141_172_238 or k141_184_102.
- Acetate + Succinyl-CoA <=> Acetyl-CoA + Succinate in the cytosol. Succinyl-CoA:acetate CoA transferase (EC 2.8.3.18), encoded by k141_126_64.
- Hydroxy ethyl Thiamin diphosphate + Lipoamide <=> S-Acetyldihydrolipoamide + Thiamine diphosphate in the cytosol. 2-alpha-Hydroxyethylthiamine diphosphate lipoamide, encoded by k141_138_138.
- Acetate + ATP + CoA => Acetyl-CoA + AMP + Diphosphate in the cytosol. Acetyl-CoA synthetase (EC 6.2.1.1), encoded by k141_59_64.
- L-Lactaldehyde + NAD+ <=> H+ + Methylglyoxal + NADH in the cytosol. Alcohol dehydrogenase (L-lactaldehyde) (EC 1.1.1.21, 1.1.1.6, 1.1.1.78), encoded by k141_104_5 or k141_175_131.
- Acetol cytosol + H+ + NADPH => (S)-Propane-1,2-diol + NADP+ in the cytosol. Aldose reductase (acetol), encoded by k141_184_7 or k141_19_20.
- FAD + L-Malate => FADH2 + Oxaloacetate in the cytosol. (S)-Malate:(acceptor) oxidoreductase (EC 1.1.5.4), encoded by k141_176_143.
- H+ + Oxaloacetate => CO2 + Pyruvate in the cytosol. Oxaloacetate decarboxylase (EC 1.1.1.38, 1.1.1.40, 4.1.1.3), encoded by k141_110_46 or k141_172_239.
- D-Lactate + NAD+ <=> H+ + NADH + Pyruvate in the cytosol. D-lactate dehydrogenase (EC 1.1.1.28), encoded by k141_104_32 or k141_176_67 or k141_18_90.
- CoA + Pyruvate => Acetyl-CoA + Formate in the cytosol. Pyruvate formate lyase (EC 2.3.1.54), encoded by k141_121_121 or k141_181_105 or k141_31_9 or (k141_121_121 and k141_121_122) or (k141_121_121 and k141_181_23) or (k141_181_104 and k141_181_105) or (k141_181_104 and k141_184_101) or (k141_181_104 and k141_31_9) or (k141_181_22 and k141_181_23) or (k141_181_104 and k141_181_105 and k141_31_9).
- CoA + Flavodoxin (oxidized) - obsolete + H+ + Pyruvate => Acetyl-CoA + CO2 + Flavodoxin (reduced) - obsolete in the cytosol. Pyruvate flavodoxin oxidoreductase (EC 1.2.7.-, 1.2.7.1), encoded by (k141_126_90 and k141_18_87) or (k141_128_61 and k141_18_87).
- Reduced glutathione + D-Lactaldehyde + NAD+ <=> H+ + (R)-S-Lactoylglutathione + NADH in the cytosol. D-Lactaldehyde NAD+ oxidoreductase (glutathione-formylating), encoded by k141_175_131.
- 2 Ferricytochrome c C42H52FeN8O6S2 + L-Lactate => 2 Ferrocytochrome c C42H53FeN8O6S2 + Pyruvate in the cytosol. L LACD, encoded by k141_41_60.
- ATP [cytosol] + H2O [cytosol] + Sodium [cytosol] => ADP [cytosol] + H+ [cytosol] + Sodium [extracellular space] + Phosphate [cytosol]. Sodium transport out via ABC system (EC 3.6.3.15, 3.6.3.7), encoded by k141_78_45.
- Acetaldehyde + H+ + NADH <=> Ethanol + NAD+ in the cytosol. Alcohol dehydrogenase  reverse rxn  acetaldehyde   ethanol (EC 1.1.1.1, 1.1.1.71), encoded by k141_0_97 or k141_175_131 or k141_175_160 or k141_184_229 or k141_33_16 or k141_41_45 or k141_59_45.
- Ethanol + NAD+ <=> Acetaldehyde + H+ + NADH in the cytosol. Alcohol dehydrogenase (ethanol) (EC 1.1.1.1, 1.1.1.71), encoded by k141_110_56 or k141_175_131 or k141_19_20 or k141_33_16 or k141_41_45.

Genes: k141_59_64, k141_110_54, k141_175_136, k141_184_6, k141_19_20, k141_14_87, k141_172_238, k141_184_102, k141_138_138, k141_104_5, k141_175_131, k141_0_97, k141_175_160, k141_184_229, k141_33_16, k141_41_45, k141_59_45, k141_110_56, k141_184_7, k141_176_143, k141_104_32, k141_176_67, k141_18_90, k141_41_60, k141_78_45, k141_110_46, k141_172_239, k141_121_121, k141_181_105, k141_31_9, k141_121_122, k141_181_23, k141_181_104, k141_184_101, k141_181_22, k141_126_90, k141_18_87, k141_128_61, k141_110_51, k141_14_86, k141_126_64